N-glycan biosynthesis in Saccharomyces cerevisiae S288C
Subsystem of Model Exported from COBRA Toolbox (hongzhonglu/yeast_GEM_multi_omics_analysis), a genome-scale metabolic model of Saccharomyces cerevisiae S288C. It holds 6 reactions and 17 genes.

1. alpha 1,2-mannosyltransferase (r_0192)
   beta-D-mannosyldiacetylchitobiosyldiphosphodolichol + GDP-alpha-D-mannose + H+ → alpha-D-mannosyl-beta-D-mannosyldiacetylchitobiosyldiphosphodolichol + GDP  (cytoplasm)
   Genes: KTR4 [YBR199W] or KTR3 [YBR205W] or KRE2 [YDR483W] or YUR1 [YJL139C] or KTR2 [YKR061W] or KTR5 [YNL029C] or KTR1 [YOR099W] or KTR6 [YPL053C]
   Note: model.S(604,171) curated (PR #222)

2. dolichyl-phosphate D-mannosyltransferase (r_0361)
   dolichyl phosphate + GDP-alpha-D-mannose → dolichyl D-mannosyl phosphate + GDP + H+  (cytoplasm)
   Genes: DPM1 [YPR183W]
   Note: model.S(601,318) curated (PR #222)

3. dolichyl-phosphate-mannose--protein mannosyltransferase (r_0362)
   dolichyl D-mannosyl phosphate → dolichyl phosphate + mannan  (cytoplasm)
   Genes: (PMT2 [YAL023C] and PMT1 [YDL095W]) or PMT5 [YDL093W] or PMT4 [YJR143C] or PMT3 [YOR321W]
   Note: model.S(602,319) curated (PR #222)

4. dolichyl beta-D-glucosyl phosphate:D-Man-alpha-(1->2)-D-Man-alpha-(1->2)-D-Man-alpha-(1->3)-[D-Man-alpha-(1->2)-D-Man-alpha-(1->3)-[D-Man-alpha-(1->2)-D-Man-alpha-(1->6)]-D-Man-alpha-(1->6)]-D-Man-beta-(1->4)-D-GlcNAc-beta-(1->4)-D-GlcNAc-diphosphodolichol alpha-1,3-glucosyltransferase (r_4320)
   H+ + Dolichyl beta-D-glucosyl phosphate + G00007 ⇌ dolichyl phosphate + G10598  (cytoplasm)
   Genes: ALG6 [YOR002W]
   Note: added after new annotation (PR #142) | model.S(602,3681) curated (PR #222)

5. dolichyl beta-D-glucosyl phosphate:D-Glc-alpha-(1->3)-D-Man-alpha-(1->2)-D-Man-alpha-(1->2)-D-Man-alpha-(1->3)-[D-Man-alpha-(1->2)-D-Man-alpha-(1->3)-[D-Man-alpha-(1->2)-D-Man-alpha-(1->6)]-D-Man-alpha-(1->6)]-D-Man-beta-(1->4)-D-GlcNAc-beta-(1->4)-D-GlcNAc-diphosphodolichol alpha-1,3-glucosyltransferase (r_4321)
   H+ + Dolichyl beta-D-glucosyl phosphate + G10598 ⇌ dolichyl phosphate + G10599  (cytoplasm)
   Genes: ALG8 [YOR067C]
   Note: added after new annotation (PR #142) | model.S(602,3682) curated (PR #222)

6. Initiation-specific alpha-1,6-mannosyltransferase (EC 2.4.1.232) (Outer chain elongation protein 1) (r_4242)
   GDP-alpha-D-mannose + G10694 ⇌ H+ + GDP + G01813  (cytoplasm)
   Genes: OCH1 [YGL038C]
   Note: added after new annotation (PR #142)